Ascorbate and aldarate metabolism in Mycoplasma fermentans (strain ATCC 19989 / NBRC 14854 / NCTC 10117 / PG18)
Subsystem of Path2Models BMID000000142375, a genome-scale metabolic model of Mycoplasma fermentans (strain ATCC 19989 / NBRC 14854 / NCTC 10117 / PG18). It holds 4 reactions and 6 genes.
The model assigns no subsystems; reactions are grouped by the KEGG pathway of their KEGG reaction, so a group may be only a fragment of its pathway. Arrows are two-way because the pipeline did not curate directions.

reaction | equation | compartment | EC | gene rule | PMID
R07671 | ascorbate + Protein N(pi)-phospho-L-histidine <-> Protein histidine + L-ascorbate-6-phosphate | intracellular | 2.7.1.69 | MBIO_0655 or MBIO_0656 or MBIO_0657 | -
L-ribulose-5-phosphate 4-epimerase | D-xylulose 5-phosphate(2-) <-> L-ribulose 5-phosphate(2-) | intracellular | 5.1.3.4 | MBIO_0652 | -
L-ribulose-5-phosphate 3-epimerase | L-xylulose 5-phosphate(2-) <-> L-ribulose 5-phosphate(2-) | intracellular | 5.-.-.-, 5.1.3.1, 5.1.3.22 | MBIO_0653 | -
3-dehydro-L-gulonate-6-phosphate carboxy-lyase | H(+) + 3-dehydro-L-gulonate 6-phosphate <-> L-xylulose 5-phosphate(2-) + CO(2) | intracellular | 4.1.1.85 | MBIO_0654 | -